De Novo Triacylglycerol Biosynthesis TG(i-22:0/i-17:0/i-17:0) (SMP0042269, PW043173)

Organism: Homo sapiens
Category: Metabolite Pathway / Metabolic

Summary
A triglyceride (TG, triacylglycerol, TAG, or triacylglyceride) is an ester derived from glycerol and three fatty acids. Triglycerides are the main constituents of body fat in humans and other animals, as well as vegetable fat. They are also present in the blood to enable the bidirectional transference of adipose fat and blood glucose from the liver, and are a major component of human skin oils. (Wikipedia) De novo biosynthesis of triglycerides is also known as the phosphatidic acid pathway, and it is mainly associated with the liver and adipose tissue. All membrane-localized enzymes are coloured dark green in the image. First, dihydroxyacetone phosphate (or glycerone phosphate) from glycolysis is used by the cytosolic enzyme glycerol-3-phosphate dehydrogenase [NAD(+)] to synthesize sn-glycerol 3-phosphate. Second, the mitochondrial outer membrane enzyme glycerol-3-phosphate acyltransferase esterifies an acyl-group to the sn-1 position of sn-glycerol 3-phosphate to form 1-acyl-sn-glycerol 3-phosphate (lysophosphatidic acid or LPA). The next three steps are localized to the endoplasmic reticulum membrane. The enzyme 1-acyl-sn-glycerol-3-phosphate acyltransferase converts LPA into phosphatidic acid (1,2-diacyl-sn-glycerol 3-phosphate) by esterifying an acyl-group to the sn-2 position of the glycerol backbone. Next, magnesium-dependent phosphatidate phosphatase catalyzes the conversion of phosphatidic acid into diacylglycerol. Last, the enzyme diacylglycerol O-acyltransferase synthesizes triacylglycerol from diacylglycerol and a fatty acyl-CoA.

Reactions and transport
1. NADH + Dihydroxyacetone phosphate + Hydrogen Ion => NAD + Glycerol 3-phosphate; catalysed by Glycerol-3-phosphate dehydrogenase [NAD(+)], cytoplasmic (GPD1)
2. Isodocosanoyl-CoA + Glycerol 3-phosphate => Coenzyme A + LPA(i-22:0/0:0); catalysed by Glycerol-3-phosphate acyltransferase 1, mitochondrial (GPAM)
3. LPA(i-22:0/0:0) + Isoheptadecanoyl-CoA => Coenzyme A + PA(i-22:0/i-17:0); catalysed by 1-acyl-sn-glycerol-3-phosphate acyltransferase alpha (AGPAT1)
4. Water + PA(i-22:0/i-17:0) => DG(i-22:0/i-17:0/0:0) + Phosphate; catalysed by Phosphatidate phosphatase LPIN1 (LPIN1)
5. Isoheptadecanoyl-CoA + DG(i-22:0/i-17:0/0:0) => Coenzyme A + TG(i-22:0/i-17:0/i-17:0); catalysed by Diacylglycerol O-acyltransferase 1 (DGAT1)

Linked pathways
Glycolysis via Dihydroxyacetone phosphate

Proteins
Glycerol-3-phosphate acyltransferase 1, mitochondrial (GPAM, Q9HCL2); Glycerol-3-phosphate dehydrogenase [NAD(+)], cytoplasmic (GPD1, P21695); 1-acyl-sn-glycerol-3-phosphate acyltransferase alpha (AGPAT1, Q99943); Diacylglycerol O-acyltransferase 1 (DGAT1, O75907); Phosphatidate phosphatase LPIN1 (LPIN1, Q14693)

Metabolites
Coenzyme A; DG(i-22:0/i-17:0/0:0); Dihydroxyacetone phosphate; Glycerol 3-phosphate; Hydrogen Ion; Isodocosanoyl-CoA; Isoheptadecanoyl-CoA; LPA(i-22:0/0:0); NAD; NADH; PA(i-22:0/i-17:0); Phosphate; TG(i-22:0/i-17:0/i-17:0); Water

References
PMID 18238778, PMID 21873652, PMID 16214399, PMID 8944226, PMID 24549054, PMID 7772607, PMID 14702039, PMID 17974005